m9-EX_glc_e:3.72-EX_fru_e:0.66Context_Model (extrevaro/e-merlin): Citric Acid Cycle
Organism: Pseudomonas putida KT2440
9 reactions and 17 genes.
The model file names no subsystems; reactions are grouped by the subsystem or pathway that their identifiers have in BiGG, VMH, KEGG or MetaCyc, so a group may be only a fragment of its pathway.

reaction | equation | compartment | EC | gene rule | PMID
FUM: Fumarase | Fumarate + H2O <=> L-Malate | cytosol | 4.2.1.2 | PP_0897 or PP_0944 or PP_1755 | -
MDH: Malate dehydrogenase | L-Malate + NAD+ <=> H+ + Oxaloacetate + NADH | cytosol | 1.1.1.299, 1.1.1.37 | PP_0654 | -
CS: Citrate synthase | Acetyl-CoA + H2O + Oxaloacetate => Citrate + CoA + H+ | cytosol | 2.3.3.1, 2.3.3.16, 2.3.3.3 | PP_4194 | -
ACONTa: Aconitase (half-reaction A, Citrate hydro-lyase) | Citrate <=> Cis-Aconitate + H2O | cytosol | 4.2.1.3 | PP_2112 or PP_2339 | -
ACONTb: Aconitase (half-reaction B, Isocitrate hydro-lyase) | Cis-Aconitate + H2O <=> Isocitrate | cytosol | 4.2.1.3 | PP_2112 or PP_2339 | -
ICDHyr: Isocitrate dehydrogenase (NADP) | Isocitrate + NADP+ <=> 2-Oxoglutarate + CO2 + NADPH | cytosol | 1.1.1.42 | PP_4011 or PP_4012 | -
AKGDH: 2-Oxogluterate dehydrogenase | 2-Oxoglutarate + CoA + NAD+ => CO2 + NADH + Succinyl-CoA | cytosol | 1.2.1.52, 1.2.4.2, 1.8.1.4 | PP_4187 and PP_4188 and PP_4189 | -
SUCOAS: Succinyl-CoA synthetase (ADP-forming) | ATP C10H12N5O13P3 + CoA + Succinate <=> ADP C10H12N5O10P2 + Phosphate + Succinyl-CoA | cytosol | 6.2.1.5 | PP_4185 and PP_4186 | -
MDH2: Malate dehydrogenase (ubiquinone 8 as acceptor) | L-Malate + Ubiquinone-8 => Oxaloacetate + Ubiquinol-8 | cytosol | - | PP_0751 or PP_1251 or PP_2925 | -